One subsystem of Path2Models BMID000000140602, a genome-scale metabolic model of Burkholderia gladioli (strain BSR3): 5 reactions and 14 genes.
The model assigns no subsystems; reactions are grouped by the KEGG pathway of their KEGG reaction, so a group may be only a fragment of its pathway. Arrows are two-way because the pipeline did not curate directions.

1. 3-methylcrotonyl-CoA:acetyl-CoA C-acyltransferase, EC 2.3.1.16
   CoA + 5-methyl-3-oxo-4-hexenoyl-CoA <-> acetyl-CoA(4-) + 3-methylbut-2-enoyl-CoA  (intracellular)
   Genes: bgla_1g34270
   KEGG R08095

2. 7-methyl-3-oxo-6-octenoyl-CoA:acetyl-CoA C-acyltransferase, EC 2.3.1.-, 2.3.1.16
   CoA + 7-methyl-3-oxooct-6-enoyl-CoA OK <-> acetyl-CoA(4-) + 5-methylhex-4-enoyl-CoA  (intracellular)
   Genes: bgla_1g34270
   KEGG R08091

3. R08092, EC 1.3.99.-
   FADH2 + (2E)-5-methylhexa-2,4-dienoyl-CoA <-> 5-methylhex-4-enoyl-CoA + FAD  (intracellular)
   Genes: bgla_1g29110 or bgla_1g29120 or bgla_1g34290 or bgla_1g35660 or bgla_2g08930 or bgla_2g22060
   KEGG R08092

4. 3-hydroxy-5-methylhex-4-enoyl-CoA hydro-lyase, EC 4.2.1.-, 4.2.1.17
   H2O + (2E)-5-methylhexa-2,4-dienoyl-CoA <-> 3-hydroxy-5-methylhex-4-enoyl-CoA  (intracellular)
   Genes: bgla_1g04850 or bgla_1g20550 or bgla_1g36030
   KEGG R08093

5. 3-hydroxy-3-(4-methylpent-3-en-1-yl)glutaryl-CoA acetate-lyase (7-methyl-3-oxooct-6-enoyl-CoA-forming), EC 4.1.3.26, 4.1.3.4
   4 H(+) + acetate + 7-methyl-3-oxooct-6-enoyl-CoA OK <-> 4 H(+) + 3-hydroxy-3-(4-methylpent-3-en-1-yl)glutaryl-CoA(5-)  (intracellular)
   Genes: bgla_1g12540 or bgla_1g36490 or bgla_1g36790 or bgla_2g11150
   KEGG R08090

Subsystem: Geraniol degradation